AGORA2 Escherichia coli O08: Nucleotide interconversion
Organism: Escherichia coli O08
86 reactions and 72 genes.

reaction | equation | compartment | EC | gene rule | PMID
23PDE2: 2,3-Cyclic UMP 3-nucleotidohydrolase | 2,3-cyclic UMP(1-) + Water -> 3-UMP(2-) + proton | cytosol | 3.1.4.16 | C202_RS03250 | -
23PDE4: 2,3-Cyclic CMP 3-nucleotidohydrolase | 2,3-Cyclic CMP + Water -> 3-cmp + proton | cytosol | 3.1.4.16 | C202_RS03250 | -
23PDE7: 2,3-Cyclic AMP 3-nucleotidohydrolase | 2,3-Cyclic AMP + Water -> 3-AMP(2-) + proton | cytosol | 3.1.4.16 | C202_RS03250 | -
23PDE9: 2,3-Cyclic GMP 3-nucleotidohydrolase | 2,3-Cyclic GMP + Water -> 3-GMP + proton | cytosol | 3.1.4.16 | C202_RS03250 | -
ADK1: Adenylate Kinase | AMP + ATP <-> 2 ADP | cytosol | 2.7.4.3 | 1227814.3.453_17.peg | -
ADK3: Adentylate Kinase (GTP) | AMP + GTP <-> ADP + GDP | cytosol | 2.7.4.10, 2.7.4.4 | 1227814.3.453_17.peg | -
ADNCYC: Adenylate Cyclase | ATP -> 3,5-cyclic AMP(1-) + Diphosphate | cytosol | 4.6.1.1 | (C202_RS05630 or WP_000281700.1 or C202_RS09285) or (C202_RS05630 or C202_RS09285 or WP_000281700.1) | -
PDE1: 3, 5-Cyclic-Nucleotide Phosphodiesterase | 3,5-cyclic AMP(1-) + Water -> AMP + proton | cytosol | 3.1.4.17, 3.1.4.53 | C202_RS01480 or C202_RS09385 | -
ADPRDP: ADPribose Diphosphatase | ADPribose + Water -> AMP + 2 proton + alpha-D-Ribose 5-phosphate | cytosol | 3.6.1.13 | C202_RS09375 or WP_000917117.1 | -
AMPN: AMP nucleosidase | AMP + Water -> Adenine + alpha-D-Ribose 5-phosphate | cytosol | 3.2.2.4 | WP_001060244.1 or C202_RS14500 | -
ADD: adenine deaminase | Adenine + Water + proton -> Hypoxanthine + Ammonium | cytosol | 3.5.4.2 | C202_RS06275 or WP_001065694.1 | -
HXAND: hypoxanthine dehydrogenase | Water + Hypoxanthine + Nicotinamide adenine dinucleotide -> proton + Nicotinamide adenine dinucleotide - reduced + Xanthine | cytosol | 1.17.1.4 | C202_RS22670 or C202_RS10320 or C202_RS10305 | -
PUNP7: Purine-Nucleoside Phosphorylase (Xanthosine) | hydrogenphosphate + xanthosine <-> alpha-D-Ribose 1-phosphate + Xanthine | cytosol | 2.4.2.-, 2.4.2.1 | C202_RS02620 or WP_000224877.1 | -
PUNP1: Purine-Nucleoside Phosphorylase (Adenosine) | Adenosine + hydrogenphosphate <-> Adenine + alpha-D-Ribose 1-phosphate | cytosol | 2.4.2.1 | C202_RS02620 or WP_000224877.1 | -
AP4AH: Ap4A hydrolase | P(1),P(4)-bis(5-adenosyl) tetraphosphate(4-) + Water -> 2 ADP + 2 proton | cytosol | 3.6.1.41 | C202_RS23730 | -
BPNT: 3, 5-Bisphosphate Nucleotidase | Water + adenosine 3,5-bismonophosphate(4-) -> AMP + hydrogenphosphate | cytosol | 3.1.3.7, 3.1.3.97 | C202_RS03245 | -
CNNH: 3,5-Cyclic-nucleotide 5-nucleotidohydrolase | 3,5-Cyclic nucleotide + Water <-> Nucleoside 5-phosphate | cytosol | - | C202_RS01480 or C202_RS09385 | -
CYTDK1: ATPcytidine 5-Phosphotransferase | ATP + Cytidine -> ADP + CMP + proton | cytosol | 2.7.1.213, 2.7.1.48 | C202_RS14165 or WP_001295424.1 or (WP_000808376.1 or C202_RS10575) | -
CYTDK2: cytidine kinase (GTP) | Cytidine + GTP -> CMP + GDP + proton | cytosol | 2.7.1.213, 2.7.1.48 | C202_RS14165 or WP_001295424.1 or (WP_000808376.1 or C202_RS10575) | -
CYTK1: Cytidylate Kinase (CMP) | ATP + CMP <-> ADP + CDP | cytosol | 2.7.4.14, 2.7.4.25 | C202_RS19775 or WP_000125016.1 | -
ADK5: adenylate kinase (CTP) | AMP + CTP <-> ADP + CDP | cytosol | - | 1227814.3.453_17.peg | -
NDPK3: Nucleoside-Diphosphate Kinase (ATP:CDP) | ATP + CDP <-> ADP + CTP | cytosol | 2.7.4.6 | C202_RS12040 or WP_000963837.1 | -
DCTPD2: dCTP deaminase | CTP + Water + proton -> Ammonium + UTP | cytosol | 3.5.4.13 | WP_001234767.1 or C202_RS14170 | -
CTPS1: CTP Synthase (NH3) | ATP + Ammonium + UTP -> ADP + CTP + 2 proton + hydrogenphosphate | cytosol | 6.3.4.2 | C202_RS10690 or (C202_RS08695 or WP_001697443.1) | -
RNTR3: ribonucleoside-triphosphate reductase (CTP) | CTP + Reduced thioredoxin -> dCTP + Water + Oxidized thioredoxin | cytosol | 1.17.4.2 | C202_RS03145 | -
ADK8: adenylate kinase (dCTP) | AMP + dCTP <-> ADP + dCDP | cytosol | - | 1227814.3.453_17.peg | -
CYTK2: Cytidylate Kinase (dCMP) | ATP + dCMP <-> ADP + dCDP | cytosol | 2.7.4.13, 2.7.4.14, 2.7.4.25 | C202_RS19775 or WP_000125016.1 | -
NDPK7: Nucleoside-Diphosphate Kinase (ATP:dCDP) | ATP + dCDP <-> ADP + dCTP | cytosol | 2.7.4.6 | C202_RS12040 or WP_000963837.1 | -
DCTPD: dCTP deaminase | dCTP + Water + proton -> dUTP + Ammonium | cytosol | 3.5.4.13 | C202_RS14170 or WP_001234767.1 | -
ADK11: adenylate kinase (dUTP) | AMP + dUTP <-> ADP + dUDP | cytosol | - | 1227814.3.453_17.peg | -
NDPK6: Nucleoside-Diphosphate Kinase (ATP:dUDP) | ATP + dUDP <-> ADP + dUTP | cytosol | 2.7.4.6 | C202_RS12040 or WP_000963837.1 | -
URIDK3: ATP:dUMP Phosphotransferase | ATP + dUMP <-> ADP + dUDP | cytosol | 3.2.1.18 | C202_RS03880 or WP_001295237.1 or C202_RS06430 | -
CYTDK4: UTPcytidine 5-phosphotransferase | Cytidine + UTP -> CMP + proton + UDP | cytosol | 2.7.1.48 | C202_RS14165 or WP_001295424.1 or (WP_000808376.1 or C202_RS10575) | -
NDPK2: Nucleoside-Diphosphate Kinase (ATP:UDP) | ATP + UDP <-> ADP + UTP | cytosol | 2.7.4.6 | 1227814.3.2485_16.peg | -
RNTR4: ribonucleoside-triphosphate reductase (UTP) | Reduced thioredoxin + UTP -> dUTP + Water + Oxidized thioredoxin | cytosol | 1.17.4.2 | C202_RS03145 | -
UTPATPT: Uridine triphosphate:AMP phosphotransferase | AMP + UTP <-> ADP + UDP | cytosol | 2.7.4.10 | 1227814.3.453_17.peg | -
RNDR3: Ribonucleoside-Diphosphate Reductase (CDP) | CDP + Reduced thioredoxin -> dCDP + Water + Oxidized thioredoxin | cytosol | 1.17.4.1 | C202_RS13325 or (C202_RS11240 and C202_RS11250 and C202_RS11245) or C202_RS13330 | -
DGK1: Deoxyguanylate Kinase (dGMP:ATP) | ATP + dGMP <-> ADP + dGDP | cytosol | 2.7.4.12, 2.7.4.13, 2.7.4.8 | (WP_001295237.1 or C202_RS03880 or C202_RS06430) or (C202_RS06430 or WP_001295237.1 or C202_RS03880) | -
ADK9: adenylate kinase (dGTP) | AMP + dGTP <-> ADP + dGDP | cytosol | - | 1227814.3.453_17.peg | -
NDPK5: Nucleoside-Diphosphate Kinase (ATP:dGDP) | ATP + dGDP <-> ADP + dGTP | cytosol | 2.7.4.6 | C202_RS12040 or WP_000963837.1 | -
NTPTP1: Nucleoside triphosphate tripolyhydrolase | dGTP + Water -> Deoxyguanosine + triphosphate(5-) | cytosol | 3.1.5.1 | WP_000057094.1 | -
ADK2: adenylate kinase (Inorganic triphosphate) | AMP + triphosphate(5-) <-> ADP + Diphosphate | cytosol | 2.7.4.3 | C202_RS21770 or WP_001696974.1 | -
DURIK1: Deoxyuridine Kinase (ATP:Deoxyuridine) | ATP + Deoxyuridine -> ADP + dUMP + proton | cytosol | 2.7.1.145, 2.7.1.21 | (WP_000068079.1 or C202_RS18185) or WP_001173673.1 | -
TMDS: Thymidylate Synthase | dUMP + 5,10-Methylenetetrahydrofolate -> 7,8-Dihydrofolate + dTMP | cytosol | 2.1.1.45 | 1227814.3.2815_20.peg | -
DTMPK: DTMP Kinase | ATP + dTMP -> ADP + dTDP | cytosol | 2.7.4.12, 2.7.4.13, 2.7.4.9 | C202_RS18870 or WP_001257000.1 | -
ADK10: adenylate kinase (dTTP) | AMP + dTTP <-> ADP + dTDP | cytosol | - | 1227814.3.453_17.peg | -
NDPK4: Nucleoside-Diphosphate Kinase (ATP:dTDP) | ATP + dTDP <-> ADP + dTTP | cytosol | 2.7.4.6 | C202_RS12040 or WP_000963837.1 | -
DURIPP: Deoxyuridine Phosphorylase | Deoxyuridine + hydrogenphosphate <-> 2-Deoxy-D-ribose 1-phosphate + uracil | cytosol | 2.4.2.1, 2.4.2.2, 2.4.2.3, 2.4.2.4 | C202_RS02620 or WP_000224877.1 | -
GTPDPDP: guanosine-5-triphosphate,3-diphosphate diphosphatase | Guanosine 3-diphosphate 5-triphosphate + Water -> proton + hydrogenphosphate + Guanosine 3,5-bis(diphosphate) | cytosol | 3.6.1.40 | C202_RS05775 or WP_001299253.1 | -
PPGPPDP: guanosine-3,5-bis(diphosphate) 3-diphosphatase | Water + Guanosine 3,5-bis(diphosphate) -> GDP + Diphosphate | cytosol | 3.1.7.2 | C202_RS10670 or C202_RS06420 | -
INSH: Inosine hydrolase | Water + Inosine -> Hypoxanthine + D-ribose | cytosol | 3.2.2.8 | C202_RS23830 or C202_RS13660 | -
NDPK1: Nucleoside-Diphosphate Kinase (ATP:GDP) | ATP + GDP <-> ADP + GTP | cytosol | 2.7.4.6 | C202_RS12040 or WP_000963837.1 | -
NDPK10: Nucleoside-Diphosphate Kinase (ATP:DIDP) | ATP + dIDP <-> ADP + dITP(4-) | cytosol | 2.7.4.6 | WP_000963837.1 | -
NPPH: ATP:nucleoside-phosphate phosphotransferase | ATP + Nucleoside phosphate <-> ADP + Nucleoside diphosphate | cytosol | - | C202_RS06430 or WP_001295237.1 or C202_RS03880 | -
NTD6: 5-Nucleotidase (dAMP) | dAMP(2-) + Water -> 2-deoxyadenosine + hydrogenphosphate | cytosol | 3.1.3.5, 3.1.3.89 | C202_RS21740 | -
DADA: Deoxyadenosine Deaminase | 2-deoxyadenosine + Water + proton -> Deoxyinosine + Ammonium | cytosol | 3.5.4.4 | C202_RS16425 or WP_000567520.1 | -
NTD7: 5-Nucleotidase (AMP) | AMP + Water -> Adenosine + hydrogenphosphate | cytosol | 3.1.3.5 | C202_RS21740 | -
ADNK1: Adenosine Kinase | Adenosine + ATP -> ADP + AMP + proton | cytosol | 2.7.1.20, 2.7.1.74 | WP_001269520.1 or C202_RS23475 | -
NTD8: 5-Nucleotidase (dGMP) | dGMP + Water -> Deoxyguanosine + hydrogenphosphate | cytosol | 3.1.3.5, 3.1.3.89 | C202_RS21740 | -
PDE4: 3, 5-Cyclic-Nucleotide Phosphodiesterase | 3,5-cyclic GMP(1-) + Water -> GMP + proton | cytosol | 3.1.4.17, 3.1.4.35 | C202_RS09385 or C202_RS01480 | -
GK1: Guanylate Kinase (GMP:ATP) | ATP + GMP <-> ADP + GDP | cytosol | 2.7.4.8 | (WP_001295237.1 or C202_RS03880 or C202_RS06430) or (WP_001295237.1 or C202_RS03880 or C202_RS06430) | -
GK2: guanylate kinase (GMPdATP) | dATP + GMP <-> dADP + GDP | cytosol | 2.7.4.8 | WP_001295237.1 or C202_RS03880 or C202_RS06430 | -
ADK7: adenylate kinase (dATP) | AMP + dATP <-> ADP + dADP | cytosol | - | 1227814.3.453_17.peg | -
NDPK8: Nucleoside-Diphosphate Kinase (ATP:dADP) | ATP + dADP <-> ADP + dATP | cytosol | 2.7.4.6 | C202_RS12040 or WP_000963837.1 | -
r0345: ATP:AMP Phosphotransferase Ec:2.7.4.11 | ATP + dAMP(2-) <-> ADP + dADP | cytosol | 2.7.4.11 | WP_001696974.1 or C202_RS21770 | -
GMPR: GMP Reductase | GMP + 2 proton + Nicotinamide adenine dinucleotide phosphate - reduced -> IMP + Nicotinamide adenine dinucleotide phosphate + Ammonium | cytosol | 1.7.1.7 | 1227814.3.100.peg | -
ADSS: Adenylosuccinate Synthase | L-aspartate + GTP + IMP -> N6-(1,2-Dicarboxyethyl)-AMP + GDP + 2 proton + hydrogenphosphate | cytosol | 6.3.4.4 | 1227814.3.4245.peg | -
IMPD: IMP Dehydrogenase | Water + IMP + Nicotinamide adenine dinucleotide -> proton + Nicotinamide adenine dinucleotide - reduced + Xanthosine 5-phosphate | cytosol | 1.1.1.205 | 1227814.3.2474_19.peg | -
GMPS2: GMP Synthase | ATP + L-glutamine + Water + Xanthosine 5-phosphate -> AMP + L-glutamate + GMP + 2 proton + Diphosphate | cytosol | 6.3.5.2 | 1227814.3.2475_17.peg | -
NTD9: 5-Nucleotidase (GMP) | GMP + Water -> Guanosine + hydrogenphosphate | cytosol | 3.1.3.5 | C202_RS21740 | -
GNNUC: Guanosine ribohydrolase | Guanosine + Water -> Guanine + D-ribose | cytosol | 3.2.2.1 | C202_RS13660 or C202_RS23830 | -
GSNK: guanosine kinase | ATP + Guanosine -> ADP + GMP + proton | cytosol | 2.7.1.73 | C202_RS21755 | -
r1384: Guanosine Aminohydrolase | Guanosine + Water + proton <-> Ammonium + xanthosine | cytosol | 3.5.4.15 | C202_RS14335 | -
XTSNH: Xanthosine hydrolase | Water + xanthosine -> D-ribose + Xanthine | cytosol | 3.2.2.8 | C202_RS23830 or C202_RS13660 | -
NTD10: 5-Nucleotidase (XMP) | Water + Xanthosine 5-phosphate -> hydrogenphosphate + xanthosine | cytosol | 3.1.3.5 | C202_RS21740 | -
RNDR1: Ribonucleoside-Diphosphate Reductase (ADP) | ADP + Reduced thioredoxin -> dADP + Water + Oxidized thioredoxin | cytosol | 1.17.4.1 | C202_RS13325 or (C202_RS11250 and C202_RS11240 and C202_RS11245) or C202_RS13330 | -
RNDR2: Ribonucleoside-Diphosphate Reductase (GDP) | GDP + Reduced thioredoxin -> dGDP + Water + Oxidized thioredoxin | cytosol | 1.17.4.1 | C202_RS13325 or (C202_RS11245 and C202_RS11240 and C202_RS11250) or C202_RS13330 | -
RNDR4: Ribonucleoside-Diphosphate Reductase (UDP) | Reduced thioredoxin + UDP -> dUDP + Water + Oxidized thioredoxin | cytosol | 1.17.4.1 | C202_RS13325 or (C202_RS11240 and C202_RS11250 and C202_RS11245) or C202_RS13330 | -
RNTR1: ribonucleoside-triphosphate reductase (ATP) | ATP + Reduced thioredoxin -> dATP + Water + Oxidized thioredoxin | cytosol | 1.17.4.2 | C202_RS03145 | -
RNTR2: ribonucleoside-triphosphate reductase (GTP) | GTP + Reduced thioredoxin -> dGTP + Water + Oxidized thioredoxin | cytosol | 1.17.4.2 | C202_RS03145 | -
SADT: Sulfate Adenylyltransferase | ATP + proton + sulfate -> 5-adenylyl sulfate(2-) + Diphosphate | cytosol | 2.7.7.4 | 1227814.3.2728_9.peg or 1227814.3.2729_10.peg | -
ADSK: Adenylyl-Sulfate Kinase | 5-adenylyl sulfate(2-) + ATP -> ADP + proton + Phosphoadenosine phosphosulfate | cytosol | 2.7.1.25 | 1227814.3.2727.peg | -
TMDK1: Thymidine Kinase (ATP:Thymidine) | ATP + Thymidine -> ADP + dTMP + proton | cytosol | 2.7.1.145, 2.7.1.21 | (C202_RS18185 or WP_000068079.1) or WP_001173673.1 | -
UMPK: UMP Kinase | ATP + UMP <-> ADP + UDP | cytosol | 2.7.4.14, 2.7.4.22, 2.7.4.4 | (C202_RS21770 or WP_001696974.1) or (C202_RS03880 or WP_001295237.1 or C202_RS06430) | -
CYTDK3: ITPcytidine 5-phosphotransferase | Cytidine + ITP(3-) -> CMP + proton + IDP(3-) | cytosol | 2.7.4.14 | (WP_000125016.1 or C202_RS19775) or (WP_000808376.1 or C202_RS10575) | -
NDPK9: Nucleoside-Diphosphate Kinase (ATP:IDP) | ATP + IDP(3-) <-> ADP + ITP(3-) | cytosol | 2.7.4.6 | C202_RS12040 or WP_000963837.1 | -